One subsystem of Lactobacillus plantarum strain L31-1 (Tjmoutinho/Lactobacillus), a genome-scale metabolic model of Lactiplantibacillus plantarum: 4 reactions and 2 genes.
The model file names no subsystems; reactions are grouped by the subsystem or pathway that their identifiers have in BiGG, VMH, KEGG or MetaCyc, so a group may be only a fragment of its pathway.

reaction | equation | compartment | EC | gene rule | PMID
rxn07875 | H2O + NAD + Geranial ⇌ NADH + 2 H+ + Geranic acid | cytosol | 1.2.1.-, 1.2.1.86 | 1590_._150_._peg_._2592 | -
3-hydroxy-3-(4-methylpent-3-en-1-yl)glutaryl-CoA acetate-lyase (7-methyl-3-oxooct-6-enoyl-CoA-forming) | 3-Hydroxy-3-(4-methylpent-3-en-1-yl)glutaryl-CoA ⇌ Acetate + 7-Methyl-3-oxo-6-octenoyl-CoA | cytosol | 4.1.3.26, 4.1.3.4 | 1590_._150_._peg_._1716 | -
rxn07876 | H2O + NAD + (R)-(+)-Citronellal ⇌ NADH + 2 H+ + Citronellate | cytosol | 1.2.1.- | 1590_._150_._peg_._2592 | -
rxn07885 | H2O + NAD + (S)-(-)-Citronellal ⇌ NADH + 2 H+ + Citronellate | cytosol | 1.2.1.- | 1590_._150_._peg_._2592 | -

Genes: 1590_._150_._peg_._2592, 1590_._150_._peg_._1716

Subsystem: Geraniol degradation